Cardiolipin Biosynthesis CL(20:2(11Z,14Z)/18:1(9Z)/14:0/18:4(6Z,9Z,12Z,15Z)) (SMP0698799)

Organism: Rattus norvegicus
Category: Metabolite Pathway / Metabolic
Propagated by homology from SMP024

Description
Cardiolipin (CL) is an important component of the inner mitochondrial membrane where it constitutes about 20% of the total lipid composition. It is essential for the optimal function of numerous enzymes that are involved in mitochondrial energy metabolism (Wikipedia). Cardiolipin biosynthesis occurs mainly in the mitochondria, but there also exists an alternative synthesis route for CDP-diacylglycerol that takes place in the endoplasmic reticulum. This second route may supplement this pathway. All membrane-localized enzymes are coloured dark green in the image. First, dihydroxyacetone phosphate (or glycerone phosphate) from glycolysis is used by the cytosolic enzyme glycerol-3-phosphate dehydrogenase [NAD(+)] to synthesize sn-glycerol 3-phosphate. Second, the mitochondrial outer membrane enzyme glycerol-3-phosphate acyltransferase esterifies an acyl-group to the sn-1 position of sn-glycerol 3-phosphate to form 1-acyl-sn-glycerol 3-phosphate (lysophosphatidic acid or LPA). Third, the enzyme 1-acyl-sn-glycerol-3-phosphate acyltransferase converts LPA into phosphatidic acid (PA or 1,2-diacyl-sn-glycerol 3-phosphate) by esterifying an acyl-group to the sn-2 position of the glycerol backbone. PA is then transferred to the inner mitochondrial membrane to continue cardiolipin synthesis. Fourth, magnesium-dependent phosphatidate cytidylyltransferase catalyzes the conversion of PA into CDP-diacylglycerol. Fifth, CDP-diacylglycerol--glycerol-3-phosphate 3-phosphatidyltransferase synthesizes phosphatidylglycerophosphate (PGP). Sixth, phosphatidylglycerophosphatase and protein-tyrosine phosphatase dephosphorylates PGP to form phosphatidylglycerol (PG). Last, cardiolipin synthase catalyzes the synthesis of cardiolipin by transferring a phosphatidyl group from a second CDP-diacylglycerol to PG. It requires a divalent metal cation cofactor.

References
PMID 15057822, PMID 22673903, PMID 15489334, PMID 15632090